Heparan sulfate degradation in Homo sapiens
Subsystem of blankName (saracardoso/Metabolic_Models), a genome-scale metabolic model of Homo sapiens. It holds 30 reactions and 13 genes.

1. MAR07225, EC 3.2.1.166
   H2O + heparan sulfate proteoglycan => [protein]-L-serine + heparan sulfate, free chain  (lysosome)
   Genes: HPSE2 or HPSE

2. MAR07226, EC 3.1.6.14
   H2O + heparan sulfate, free chain => H+ + heparan sulfate, degradation product 1 + sulfate  (lysosome)
   Genes: GNS

3. MAR07227, EC 3.10.1.1
   H2O + heparan sulfate, degradation product 1 => H+ + heparan sulfate, degradation product 2 + sulfate  (lysosome)
   Genes: SGSH

4. MAR07228, EC 2.3.1.78
   acetyl-CoA [cytosol] + heparan sulfate, degradation product 2 [lysosome] => CoA [cytosol] + H+ [lysosome] + heparan sulfate, degradation product 3 [lysosome]
   Genes: HGSNAT

5. MAR07229, EC 3.2.1.50
   H2O + heparan sulfate, degradation product 3 => heparan sulfate, degradation product 4 + N-acetylglucosamine  (lysosome)
   Genes: NAGLU

6. MAR07230, EC 3.2.1.76
   H2O + heparan sulfate, degradation product 4 => heparan sulfate, degradation product 5 + L-iduronic acid  (lysosome)
   Genes: IDUA

7. MAR07231, EC 3.1.6.14
   H2O + heparan sulfate, degradation product 5 => H+ + heparan sulfate, degradation product 6 + sulfate  (lysosome)
   Genes: GNS

8. MAR07232, EC 3.10.1.1
   H2O + heparan sulfate, degradation product 6 => H+ + heparan sulfate, degradation product 7 + sulfate  (lysosome)
   Genes: SGSH

9. MAR07233, EC 2.3.1.78
   acetyl-CoA [cytosol] + heparan sulfate, degradation product 7 [lysosome] => CoA [cytosol] + H+ [lysosome] + heparan sulfate, degradation product 8 [lysosome]
   Genes: HGSNAT

10. MAR07234, EC 3.2.1.50
   H2O + heparan sulfate, degradation product 8 => heparan sulfate, degradation product 9 + N-acetylglucosamine  (lysosome)
   Genes: NAGLU

11. MAR07235, EC 3.2.1.31
   H2O + heparan sulfate, degradation product 9 => glucuronate + heparan sulfate, degradation product 10  (lysosome)
   Genes: KL or GUSB

12. MAR07236
   H2O + heparan sulfate, degradation product 10 => H+ + heparan sulfate, degradation product 11 + sulfate  (lysosome)

13. MAR07237, EC 3.1.6.14
   H2O + heparan sulfate, degradation product 11 => H+ + heparan sulfate, degradation product 12 + sulfate  (lysosome)
   Genes: GNS

14. MAR07238, EC 3.10.1.1
   H2O + heparan sulfate, degradation product 12 => H+ + heparan sulfate, degradation product 13 + sulfate  (lysosome)
   Genes: SGSH

15. MAR07239, EC 2.3.1.78
   acetyl-CoA [cytosol] + heparan sulfate, degradation product 13 [lysosome] => CoA [cytosol] + H+ [lysosome] + heparan sulfate, degradation product 14 [lysosome]
   Genes: HGSNAT

16. MAR07240, EC 3.2.1.50
   H2O + heparan sulfate, degradation product 14 => heparan sulfate, degradation product 15 + N-acetylglucosamine  (lysosome)
   Genes: NAGLU

17. MAR07241, EC 3.1.6.13
   H2O + heparan sulfate, degradation product 15 => H+ + heparan sulfate, degradation product 16 + sulfate  (lysosome)
   Genes: IDS

18. MAR07242, EC 3.2.1.76
   H2O + heparan sulfate, degradation product 16 => heparan sulfate, degradation product 17 + L-iduronic acid  (lysosome)
   Genes: IDUA

19. MAR07243
   H2O + heparan sulfate, degradation product 17 => H+ + heparan sulfate, degradation product 18 + sulfate  (lysosome)

20. MAR07244, EC 3.10.1.1
   H2O + heparan sulfate, degradation product 18 => H+ + heparan sulfate, degradation product 19 + sulfate  (lysosome)
   Genes: SGSH

21. MAR07245, EC 2.3.1.78
   acetyl-CoA [cytosol] + heparan sulfate, degradation product 19 [lysosome] => CoA [cytosol] + H+ [lysosome] + heparan sulfate, degradation product 20 [lysosome]
   Genes: HGSNAT

22. MAR07246, EC 3.2.1.50
   H2O + heparan sulfate, degradation product 20 => heparan sulfate, degradation product 21 + N-acetylglucosamine  (lysosome)
   Genes: NAGLU

23. MAR07247, EC 3.1.6.13
   H2O + heparan sulfate, degradation product 21 => H+ + heparan sulfate, degradation product 22 + sulfate  (lysosome)
   Genes: IDS

24. MAR07248, EC 3.2.1.76
   H2O + heparan sulfate, degradation product 22 => heparan sulfate, degradation product 23 + L-iduronic acid  (lysosome)
   Genes: IDUA

25. MAR07249
   H2O + heparan sulfate, degradation product 23 => H+ + heparan sulfate, degradation product 24 + sulfate  (lysosome)

26. MAR07250, EC 3.2.1.50
   H2O + heparan sulfate, degradation product 24 => heparan sulfate, degradation product 25 + N-acetylglucosamine  (lysosome)
   Genes: NAGLU

27. MAR07251
   3 H2O + heparan sulfate, degradation product 25 => D-xylose + 2 galactose + glucuronate  (lysosome)

28. MAR07571, EC 3.2.1.31
   H2O + hyaluronate => glucuronate + hyaluronan degradation product 1  (lysosome)
   Genes: KL or GUSB

29. MAR07572, EC 3.2.1.52
   H2O + hyaluronan degradation product 1 => hyaluronan biosynthesis, precursor 1 + N-acetylglucosamine  (lysosome)
   Genes: HEXB or HEXD or HEXA

30. MAR07573
   2 H2O + hyaluronan biosynthesis, precursor 1 => glucuronate + N-acetylglucosamine  (lysosome)
   Genes: GUSB

Genes: HPSE2, HPSE, GNS, SGSH, HGSNAT, NAGLU, IDUA, KL, GUSB, IDS, HEXB, HEXD, HEXA